One subsystem of Path2Models BMID000000140818, a genome-scale metabolic model of Bacillus cereus (strain Q1): 15 reactions and 25 genes.
The model assigns no subsystems; reactions are grouped by the KEGG pathway of their KEGG reaction, so a group may be only a fragment of its pathway. Arrows are two-way because the pipeline did not curate directions.

1. ATP:(R)-glycerate 3-phosphotransferase, EC 2.7.1.31
   H(+) + 3-phospho-D-glycerate + ADP <-> D-glycerate + ATP  (intracellular)
   Genes: BCQ_0178 or MetaCyc_GJ7M_174_MONOMER

2. D-Glyceraldehyde:NAD+ oxidoreductase, EC 1.2.1.3
   H2O + D-glyceraldehyde + NAD(+) <-> 2 H(+) + NADH(2-) + D-glycerate  (intracellular)
   Genes: BCQ_1358 or BCQ_2670 or BCQ_3348

3. glycerol:NAD+ 2-oxidoreductase, EC 1.1.1.1, 1.1.1.14, 1.1.1.287, 1.1.1.6, 1.1.99.22
   H(+) + NADH(2-) + glycerone <-> NAD(+) + alditol  (intracellular)

4. ATP:glycerol 3-phosphotransferase, EC 2.7.1.30
   H(+) + sn-glycerol 3-phosphate(2-) + ADP <-> ATP + alditol  (intracellular)
   Genes: BCQ_1104 or MetaCyc_GJ7M_1091_MONOMER

5. sn-glycerol-3-phosphate phosphohydrolase, EC 3.1.3.21
   H2O + sn-glycerol 3-phosphate(2-) <-> alditol + phosphate  (intracellular)
   Genes: BCQ_1104

6. 1-acylglycerol acylhydrolase, EC 3.1.1.23, 3.1.1.79
   H2O + a monoacylglycerol <-> H(+) + fatty acid anion + alditol  (intracellular)

7. triacylglycerol acylhydrolase, EC 3.1.1.3, 3.1.1.34, 3.1.1.79
   H2O + a triacylglycerol <-> H(+) + 1,2-diacyl-sn-glycerol + fatty acid anion  (intracellular)
   Genes: BCQ_2481 or BCQ_4679 or MetaCyc_GJ7M_2468_MONOMER

8. UDPglucose:1,2-diacylglycerol 3-D-glucosyltransferase, EC 2.4.1.157
   H(+) + UDP + 3-D-Glucosyl-1,2-diacylglycerol <-> UDP-D-glucose(2-) + 1,2-diacyl-sn-glycerol  (intracellular)
   Genes: BCQ_0539

9. 1,2-diacyl-sn-glycerol acylhydrolase, EC 3.1.1.-, 3.1.1.3, 3.1.1.79
   H2O + 1,2-diacyl-sn-glycerol <-> H(+) + a monoacylglycerol + fatty acid anion  (intracellular)
   Genes: BCQ_2481 or BCQ_4679

10. ATP:1,2-diacylglycerol 3-phosphotransferase, EC 2.7.1.107
   H(+) + a 1,2-diacylglycerol-3-phosphate + ADP <-> ATP + 1,2-diacyl-sn-glycerol  (intracellular)
   Genes: BCQ_4088 or MetaCyc_GJ7M_4076_MONOMER

11. 1,2-diacyl-sn-glycerol 3-phosphate phosphohydrolase, EC 3.1.3.4, 3.1.3.81
   1,2-diacyl-sn-glycerol + phosphate <-> a 1,2-diacylglycerol-3-phosphate + H2O  (intracellular)
   Genes: BCQ_4088

12. acyl-CoA:1-acyl-sn-glycerol-3-phosphate 2-O-acyltransferase, EC 2.3.1.51
   a 1,2-diacylglycerol-3-phosphate + CoA <-> 1-acyl-sn-glycerol 3-phosphate + acyl-CoA  (intracellular)
   Genes: BCQ_0233 or BCQ_2178 or MetaCyc_GJ7M_229_MONOMER or MetaCyc_GJ7M_2165_MONOMER

13. acyl-CoA:sn-glycerol-3-phosphate 1-O-acyltransferase, EC 2.3.1.15
   CoA + 1-acyl-sn-glycerol 3-phosphate <-> acyl-CoA + sn-glycerol 3-phosphate(2-)  (intracellular)
   Genes: BCQ_3398 or BCQ_3638 or MetaCyc_GJ7M_2372_MONOMER or MetaCyc_GJ7M_3385_MONOMER or MetaCyc_GJ7M_3626_MONOMER

14. acyl-CoA:1,2-diacyl-sn-glycerol O-acyltransferase, EC 2.3.1.20
   CoA + a triacylglycerol <-> acyl-CoA + 1,2-diacyl-sn-glycerol  (intracellular)
   Genes: BCQ_2481 or BCQ_4679

15. ATP:glycerone phosphotransferase, EC 2.7.1.29
   H(+) + ADP + glycerone phosphate <-> ATP + glycerone  (intracellular)
   Genes: BCQ_1042 or BCQ_1044 or MetaCyc_GJ7M_1031_MONOMER

Genes: BCQ_0178, MetaCyc_GJ7M_174_MONOMER, BCQ_2481, BCQ_4679, MetaCyc_GJ7M_2468_MONOMER, BCQ_0539, BCQ_0233, BCQ_2178, MetaCyc_GJ7M_229_MONOMER, MetaCyc_GJ7M_2165_MONOMER, BCQ_3398, BCQ_3638, MetaCyc_GJ7M_2372_MONOMER, MetaCyc_GJ7M_3385_MONOMER, MetaCyc_GJ7M_3626_MONOMER, BCQ_1042, BCQ_1044, MetaCyc_GJ7M_1031_MONOMER, BCQ_1104, MetaCyc_GJ7M_1091_MONOMER, BCQ_1358, BCQ_2670, BCQ_3348, BCQ_4088, MetaCyc_GJ7M_4076_MONOMER

Subsystem: Glycerolipid metabolism